filtered-Reactions.tbl (DriesClose/Validation-PaRMMoSaHN), a genome-scale metabolic model of an organism or community that the file does not name: subsystems with one or two reactions (part 3 of 3)

1. dTTP:alpha-D-glucose-1-phosphate thymidylyltransferase, EC 2.7.7.24
   Glucose-1-phosphate + TTP <=> PPi + dTDPglucose  (cytosol)
   Genes: NOEMGP_04110 or NOEMGP_10780
2. dTDPglucose 4,6-hydro-lyase, EC 4.2.1.46
   dTDPglucose => H2O + dTDP-4-oxo-6-deoxy-D-glucose  (cytosol)
   Genes: NOEMGP_04105 or NOEMGP_10775
Subsystem: dTDP-sibirosamine biosynthesis

1. (1S,2R)-1-C-(indol-3-yl)glycerol 3-phosphate D-glyceraldehyde-3-phosphate-lyase, EC 4.2.1.20
   Indoleglycerol phosphate <=> indol + Glyceraldehyde3-phosphate  (cytosol)
   Genes: NOEMGP_16600 and (NOEMGP_16605 or NOEMGP_17630)
Subsystem: DIBOA-glucoside biosynthesis

1. D-Xylonate hydro-lyase, EC 4.2.1.82
   D-Xylonate => H2O + 2-Dehydro-3-deoxy-D-xylonate  (cytosol)
   Genes: NOEMGP_08400 or NOEMGP_12845
Subsystem: D-xylose degradation III

1. D-Xylonate hydro-lyase, EC 4.2.1.82
   D-Xylonate => H2O + 2-Dehydro-3-deoxy-D-xylonate  (cytosol)
   Genes: NOEMGP_08400 or NOEMGP_12845
Subsystem: D-xylose degradation IV

1. D-Xylonate hydro-lyase, EC 4.2.1.82
   D-Xylonate => H2O + 2-Dehydro-3-deoxy-D-xylonate  (cytosol)
   Genes: NOEMGP_08400 or NOEMGP_12845
Subsystem: D-xylose degradation V

1. D-Xylonate hydro-lyase, EC 4.2.1.82
   D-Xylonate => H2O + 2-Dehydro-3-deoxy-D-xylonate  (cytosol)
   Genes: NOEMGP_08400 or NOEMGP_12845
Subsystem: D-xylose degradation VI

1. L-Arabinonate hydro-lyase, EC 4.2.1.25
   L-Arabinonate => H2O + 2-Dehydro-3-deoxy-L-pentonate  (cytosol)
   Genes: NOEMGP_08400 or NOEMGP_12845
Subsystem: L-arabinose degradation III

1. L-Arabinonate hydro-lyase, EC 4.2.1.25
   L-Arabinonate => H2O + 2-Dehydro-3-deoxy-L-pentonate  (cytosol)
   Genes: NOEMGP_08400 or NOEMGP_12845
Subsystem: L-arabinose degradation IV

1. L-Arabinonate hydro-lyase, EC 4.2.1.25
   L-Arabinonate => H2O + 2-Dehydro-3-deoxy-L-pentonate  (cytosol)
   Genes: NOEMGP_08400 or NOEMGP_12845
Subsystem: L-arabinose degradation V

1. indole-3-ethanol:NADP+ oxidoreductase, EC 1.1.1.2
   NADP + Tryptophol <=> H+ + NADPH + Indoleacetaldehyde  (cytosol)
   Genes: NOEMGP_01005 or NOEMGP_01010 or NOEMGP_06640
Subsystem: L-tryptophan degradation X (mammalian, via tryptamine)

1. Hg:NADP+ oxidoreductase, EC 1.16.1.1
   H+ + NADPH + Hg2+ => NADP + Hg  (cytosol)
   Genes: NOEMGP_05915
Subsystem: phenylmercury acetate degradation

1. 3-Hydroxypropionyl-CoA hydro-lyase, EC 4.2.1.116
   3-Hydroxypropanoyl-CoA <=> H2O + Acrylyl-CoA  (cytosol)
   Genes: NOEMGP_14210
Subsystem: acrylate degradation

1. 3-Hydroxypropionyl-CoA hydro-lyase, EC 4.2.1.116
   3-Hydroxypropanoyl-CoA <=> H2O + Acrylyl-CoA  (cytosol)
   Genes: NOEMGP_14210
Subsystem: acrylate degradation II

1. 2-Dehydro-3-deoxy-D-arabino-heptonate 7-phosphate phosphate-lyase (cyclyzing), EC 4.2.3.4, 4.6.1.3
   DAHP => Phosphate + 5-Dehydroquinate  (cytosol)
   Genes: NOEMGP_02425
Subsystem: 3-dehydroquinate biosynthesis I

1. 3-Dehydroquinate hydro-lyase, EC 4.2.1.10
   5-Dehydroquinate => H2O + 3-Dehydroshikimate  (cytosol)
   Genes: NOEMGP_01315 or NOEMGP_12990
Subsystem: quinate degradation II

1. 3-Dehydroquinate hydro-lyase, EC 4.2.1.10
   5-Dehydroquinate => H2O + 3-Dehydroshikimate  (cytosol)
   Genes: NOEMGP_01315 or NOEMGP_12990
Subsystem: gallate biosynthesis

1. 3-Dehydroquinate hydro-lyase, EC 4.2.1.10
   5-Dehydroquinate => H2O + 3-Dehydroshikimate  (cytosol)
   Genes: NOEMGP_01315 or NOEMGP_12990
Subsystem: quinate degradation I

1. S-Adenosyl-L-homocysteine:N-acetylserotonin O-methyltransferase, EC 2.1.1.4
   S-Adenosyl-L-methionine + N-Acetylserotonin <=> H+ + S-Adenosyl-homocysteine + Melatonin  (cytosol)
   Genes: NOEMGP_08515
2. S-Adenosyl-L-methionine:N-acetylserotonin O-methyltransferase, EC 2.1.1.4
   S-Adenosyl-L-methionine + 5-Hydroxyindoleacetate <=> H+ + S-Adenosyl-homocysteine + 5-Methoxyindoleacetate  (cytosol)
   Genes: NOEMGP_08515
Subsystem: serotonin and melatonin biosynthesis

1. 2-oxo-5-Guanidinopentanoate carboxy-lyase, EC 4.1.1.75
   H+ + 2-Oxo-5-guanidinopentanoate => CO2 + 4-Guanidinobutanal  (cytosol)
   Genes: NOEMGP_08395 or NOEMGP_20030
Subsystem: L-arginine degradation VIII (arginine oxidase pathway)

1. L-arginine:pyruvate aminotransferase, EC 2.6.1.84
   Pyruvate + L-Arginine <=> L-Alanine + 2-Oxo-5-guanidinopentanoate  (cytosol)
   Genes: NOEMGP_12130 or NOEMGP_22015
2. 2-oxo-5-Guanidinopentanoate carboxy-lyase, EC 4.1.1.75
   H+ + 2-Oxo-5-guanidinopentanoate => CO2 + 4-Guanidinobutanal  (cytosol)
   Genes: NOEMGP_08395 or NOEMGP_20030
Subsystem: L-arginine degradation IX (arginine:pyruvate transaminase pathway)

1. 2-oxo-5-Guanidinopentanoate carboxy-lyase, EC 4.1.1.75
   H+ + 2-Oxo-5-guanidinopentanoate => CO2 + 4-Guanidinobutanal  (cytosol)
   Genes: NOEMGP_08395 or NOEMGP_20030
Subsystem: L-arginine degradation XII

1. 7,8-Diaminononanoate:carbon-dioxide cyclo-ligase, EC 6.3.3.3
   CO2 + ATP + 7-8-Diaminononanoate => 3 H+ + ADP + Phosphate + Dethiobiotin  (cytosol)
   Genes: NOEMGP_12195
2. Dethiobiotin:sulfur sulfurtransferase, EC 2.8.1.6
   2 S-Adenosyl-L-methionine + Dethiobiotin + 2 Reducedferredoxin + S => 2 L-Methionine + BIOT + 2 5'-Deoxyadenosine + 2 Oxidizedferredoxin  (cytosol)
   Genes: NOEMGP_12460
Subsystem: biotin biosynthesis from 8-amino-7-oxononanoate II

1. 7,8-Diaminononanoate:carbon-dioxide cyclo-ligase, EC 6.3.3.3
   CO2 + ATP + 7-8-Diaminononanoate => 3 H+ + ADP + Phosphate + Dethiobiotin  (cytosol)
   Genes: NOEMGP_12195
2. Dethiobiotin:sulfur sulfurtransferase, EC 2.8.1.6
   2 S-Adenosyl-L-methionine + Dethiobiotin + 2 Reducedferredoxin + S => 2 L-Methionine + BIOT + 2 5'-Deoxyadenosine + 2 Oxidizedferredoxin  (cytosol)
   Genes: NOEMGP_12460
Subsystem: biotin biosynthesis from 8-amino-7-oxononanoate III

1. N-Methylimidazolidine-2,4-dione amidohydrolase (ATP-hydrolysing), EC 3.5.2.14
   2 H2O + ATP + N-Methylhydantoin => 2 H+ + ADP + Phosphate + N-Carbamoylsarcosine  (cytosol)
   Genes: NOEMGP_14665 and NOEMGP_14670
Subsystem: creatinine degradation II

1. ATP:L-fuculose 1-phosphotransferase, EC 2.7.1.51
   ATP + L-Fuculose => H+ + ADP + L-Fuculose1-phosphate  (cytosol)
   Genes: NOEMGP_07850
Subsystem: D-arabinose degradation I

1. ATP:L-fuculose 1-phosphotransferase, EC 2.7.1.51
   ATP + L-Fuculose => H+ + ADP + L-Fuculose1-phosphate  (cytosol)
   Genes: NOEMGP_07850
Subsystem: fucose degradation

1. ATP:selenide, water phosphotransferase, EC 2.7.9.3
   H2O + ATP + Selenide <=> 2 H+ + Phosphate + AMP + Selenophosphate  (cytosol)
   Genes: NOEMGP_15960
2. L-Serine:tRNA(Ser) ligase (AMP-forming), EC 6.1.1.11
   ATP + L-Serine + tRNA(Ser) <=> 2 H+ + AMP + PPi + L-Seryl-tRNA(Ser)  (cytosol)
   Genes: NOEMGP_01990
Subsystem: L-selenocysteine biosynthesis II (archaea and eukaryotes)

1. (R)-2-Methylmalate hydro-lyase, EC 4.2.1.35
   D-Citramalate <=> H2O + Citraconate  (cytosol)
   Genes: NOEMGP_05680
Subsystem: 2,5-xylenol and 3,5-xylenol degradation

1. 3-phosphonopyruvate carboxy-lyase, EC 4.1.1.82
   2 H+ + 3-Phosphonopyruvate => CO2 + Phosphonoacetaldehyde  (cytosol)
Subsystem: fosfomycin biosynthesis

1. 3-phosphonopyruvate carboxy-lyase, EC 4.1.1.82
   2 H+ + 3-Phosphonopyruvate => CO2 + Phosphonoacetaldehyde  (cytosol)
Subsystem: phosphinothricin tripeptide biosynthesis

1. 3-phosphonopyruvate carboxy-lyase, EC 4.1.1.82
   2 H+ + 3-Phosphonopyruvate => CO2 + Phosphonoacetaldehyde  (cytosol)
Subsystem: dehydrophos biosynthesis

1. 3-phosphonopyruvate carboxy-lyase, EC 4.1.1.82
   2 H+ + 3-Phosphonopyruvate => CO2 + Phosphonoacetaldehyde  (cytosol)
Subsystem: 2-aminoethylphosphonate biosynthesis

1. 3-phosphonopyruvate carboxy-lyase, EC 4.1.1.82
   2 H+ + 3-Phosphonopyruvate => CO2 + Phosphonoacetaldehyde  (cytosol)
Subsystem: rhizocticin A and B biosynthesis

1. 3-phosphonopyruvate carboxy-lyase, EC 4.1.1.82
   2 H+ + 3-Phosphonopyruvate => CO2 + Phosphonoacetaldehyde  (cytosol)
Subsystem: phosalacine biosynthesis

1. 3-phosphonopyruvate carboxy-lyase, EC 4.1.1.82
   2 H+ + 3-Phosphonopyruvate => CO2 + Phosphonoacetaldehyde  (cytosol)
Subsystem: PWY-8067

1. Nicotinate-nucleotide:dimethylbenzimidazole phospho-D-ribosyltransferase, EC 2.4.2.21
   Nicotinate ribonucleotide + Dimethylbenzimidazole <=> H+ + Niacin + alpha-Ribazole 5'-phosphate  (cytosol)
   Genes: NOEMGP_03145 or NOEMGP_03195
2. Nicotinate-nucleotide 5-hydroxybenzimidazole phosphoribosyltransferase, EC 2.4.2.21
   Nicotinate ribonucleotide + 5-hydroxybenzimidazole => H+ + Niacin + N1-(5-Phospho-alpha-D-ribosyl)-5-hydroxybenzimidazole  (cytosol)
   Genes: NOEMGP_03145 or NOEMGP_03195
Subsystem: adenosylcobalamin biosynthesis from adenosylcobinamide-GDP I

1. Nicotinate-nucleotide:dimethylbenzimidazole phospho-D-ribosyltransferase, EC 2.4.2.21
   Nicotinate ribonucleotide + Dimethylbenzimidazole <=> H+ + Niacin + alpha-Ribazole 5'-phosphate  (cytosol)
   Genes: NOEMGP_03145 or NOEMGP_03195
2. Nicotinate-nucleotide 5-hydroxybenzimidazole phosphoribosyltransferase, EC 2.4.2.21
   Nicotinate ribonucleotide + 5-hydroxybenzimidazole => H+ + Niacin + N1-(5-Phospho-alpha-D-ribosyl)-5-hydroxybenzimidazole  (cytosol)
   Genes: NOEMGP_03145 or NOEMGP_03195
Subsystem: adeninyl adenosylcobamide biosynthesis from adenosylcobinamide-GDP

1. Nicotinate-nucleotide:dimethylbenzimidazole phospho-D-ribosyltransferase, EC 2.4.2.21
   Nicotinate ribonucleotide + Dimethylbenzimidazole <=> H+ + Niacin + alpha-Ribazole 5'-phosphate  (cytosol)
   Genes: NOEMGP_03145 or NOEMGP_03195
2. Nicotinate-nucleotide 5-hydroxybenzimidazole phosphoribosyltransferase, EC 2.4.2.21
   Nicotinate ribonucleotide + 5-hydroxybenzimidazole => H+ + Niacin + N1-(5-Phospho-alpha-D-ribosyl)-5-hydroxybenzimidazole  (cytosol)
   Genes: NOEMGP_03145 or NOEMGP_03195
Subsystem: 2-methyladeninyl adenosylcobamide biosynthesis from adenosylcobinamide-GDP

1. Nicotinate-nucleotide:dimethylbenzimidazole phospho-D-ribosyltransferase, EC 2.4.2.21
   Nicotinate ribonucleotide + Dimethylbenzimidazole <=> H+ + Niacin + alpha-Ribazole 5'-phosphate  (cytosol)
   Genes: NOEMGP_03145 or NOEMGP_03195
2. Nicotinate-nucleotide 5-hydroxybenzimidazole phosphoribosyltransferase, EC 2.4.2.21
   Nicotinate ribonucleotide + 5-hydroxybenzimidazole => H+ + Niacin + N1-(5-Phospho-alpha-D-ribosyl)-5-hydroxybenzimidazole  (cytosol)
   Genes: NOEMGP_03145 or NOEMGP_03195
Subsystem: 5-methoxy-6-methylbenzimidazolyl adenosylcobamide biosynthesis from adenosylcobinamide-GDP

1. Nicotinate-nucleotide:dimethylbenzimidazole phospho-D-ribosyltransferase, EC 2.4.2.21
   Nicotinate ribonucleotide + Dimethylbenzimidazole <=> H+ + Niacin + alpha-Ribazole 5'-phosphate  (cytosol)
   Genes: NOEMGP_03145 or NOEMGP_03195
2. Nicotinate-nucleotide 5-hydroxybenzimidazole phosphoribosyltransferase, EC 2.4.2.21
   Nicotinate ribonucleotide + 5-hydroxybenzimidazole => H+ + Niacin + N1-(5-Phospho-alpha-D-ribosyl)-5-hydroxybenzimidazole  (cytosol)
   Genes: NOEMGP_03145 or NOEMGP_03195
Subsystem: 5-methoxybenzimidazolyl adenosylcobamide biosynthesis from adenosylcobinamide-GDP

1. Nicotinate-nucleotide:dimethylbenzimidazole phospho-D-ribosyltransferase, EC 2.4.2.21
   Nicotinate ribonucleotide + Dimethylbenzimidazole <=> H+ + Niacin + alpha-Ribazole 5'-phosphate  (cytosol)
   Genes: NOEMGP_03145 or NOEMGP_03195
2. Nicotinate-nucleotide 5-hydroxybenzimidazole phosphoribosyltransferase, EC 2.4.2.21
   Nicotinate ribonucleotide + 5-hydroxybenzimidazole => H+ + Niacin + N1-(5-Phospho-alpha-D-ribosyl)-5-hydroxybenzimidazole  (cytosol)
   Genes: NOEMGP_03145 or NOEMGP_03195
Subsystem: 5-methylbenzimidazolyl adenosylcobamide biosynthesis from adenosylcobinamide-GDP

1. Nicotinate-nucleotide:dimethylbenzimidazole phospho-D-ribosyltransferase, EC 2.4.2.21
   Nicotinate ribonucleotide + Dimethylbenzimidazole <=> H+ + Niacin + alpha-Ribazole 5'-phosphate  (cytosol)
   Genes: NOEMGP_03145 or NOEMGP_03195
2. Nicotinate-nucleotide 5-hydroxybenzimidazole phosphoribosyltransferase, EC 2.4.2.21
   Nicotinate ribonucleotide + 5-hydroxybenzimidazole => H+ + Niacin + N1-(5-Phospho-alpha-D-ribosyl)-5-hydroxybenzimidazole  (cytosol)
   Genes: NOEMGP_03145 or NOEMGP_03195
Subsystem: 5-hydroxybenzimidazolyl adenosylcobamide biosynthesis from adenosylcobinamide-GDP

1. Nicotinate-nucleotide:dimethylbenzimidazole phospho-D-ribosyltransferase, EC 2.4.2.21
   Nicotinate ribonucleotide + Dimethylbenzimidazole <=> H+ + Niacin + alpha-Ribazole 5'-phosphate  (cytosol)
   Genes: NOEMGP_03145 or NOEMGP_03195
2. Nicotinate-nucleotide 5-hydroxybenzimidazole phosphoribosyltransferase, EC 2.4.2.21
   Nicotinate ribonucleotide + 5-hydroxybenzimidazole => H+ + Niacin + N1-(5-Phospho-alpha-D-ribosyl)-5-hydroxybenzimidazole  (cytosol)
   Genes: NOEMGP_03145 or NOEMGP_03195
Subsystem: benzimidazolyl adenosylcobamide biosynthesis from adenosylcobinamide-GDP

1. 3-Phosphoserine:2-oxoglutarate aminotransferase, EC 2.6.1.52
   2-Oxoglutarate + phosphoserine <=> L-Glutamate + 3-Phosphonooxypyruvate  (cytosol)
   Genes: NOEMGP_08390
2. O-Phospho-4-hydroxy-L-threonine:2-oxoglutarate aminotransferase, EC 2.6.1.52
   2-Oxoglutarate + 4-(Phosphonooxy)-threonine <=> L-Glutamate + 2-Oxo-3-hydroxy-4-phosphobutanoate  (cytosol)
   Genes: NOEMGP_08390
Subsystem: L-cysteine biosynthesis IX (Trichomonas vaginalis)

1. 3-Phosphoserine:2-oxoglutarate aminotransferase, EC 2.6.1.52
   2-Oxoglutarate + phosphoserine <=> L-Glutamate + 3-Phosphonooxypyruvate  (cytosol)
   Genes: NOEMGP_08390
2. O-Phospho-4-hydroxy-L-threonine:2-oxoglutarate aminotransferase, EC 2.6.1.52
   2-Oxoglutarate + 4-(Phosphonooxy)-threonine <=> L-Glutamate + 2-Oxo-3-hydroxy-4-phosphobutanoate  (cytosol)
   Genes: NOEMGP_08390
Subsystem: L-serine biosynthesis I

1. Oxalyl-CoA:L-2,3-diaminopropanoate N3-oxalyltransferase, EC 2.3.1.58
   Oxalyl-CoA + L-2,3-Diaminopropionate => H+ + CoA + N3-Oxalyl-L-2,3-diaminopropanoate  (cytosol)
   Genes: NOEMGP_05160 or NOEMGP_13155
Subsystem: N-3-oxalyl-L-2,3-diaminopropanoate biosynthesis

1. N2-succinyl-L-ornithine:2-oxoglutarate 5-aminotransferase, EC 2.6.1.81
   2-Oxoglutarate + N2-Succinyl-L-ornithine <=> L-Glutamate + N-Succinyl-L-glutamate 5-semialdehyde  (cytosol)
   Genes: NOEMGP_01125
Subsystem: L-arginine degradation II (AST pathway)

1. Homoisocitrate hydro-lyase, EC 4.2.1.36
   Homoisocitrate <=> H2O + cis-Homoaconitate  (cytosol)
   Genes: NOEMGP_05680
Subsystem: L-lysine biosynthesis IV

1. Homoisocitrate hydro-lyase, EC 4.2.1.36
   Homoisocitrate <=> H2O + cis-Homoaconitate  (cytosol)
   Genes: NOEMGP_05680
Subsystem: coenzyme B biosynthesis

1. Homoisocitrate hydro-lyase, EC 4.2.1.36
   Homoisocitrate <=> H2O + cis-Homoaconitate  (cytosol)
   Genes: NOEMGP_05680
Subsystem: L-lysine biosynthesis V

1. S-Adenosyl-L-methionine:zymosterol C-methyltransferase, EC 2.1.1.41
   S-Adenosyl-L-methionine + Zymosterol => H+ + S-Adenosyl-homocysteine + Fecosterol  (cytosol)
   Genes: NOEMGP_10970
2. rxn07312, EC 2.1.1.41
   S-Adenosyl-L-methionine + Cycloartenol => H+ + S-Adenosyl-homocysteine + 24-Methylenecycloartanol  (cytosol)
   Genes: NOEMGP_10970
Subsystem: phytosterol biosynthesis (plants)

1. S-Adenosyl-L-methionine:zymosterol C-methyltransferase, EC 2.1.1.41
   S-Adenosyl-L-methionine + Zymosterol => H+ + S-Adenosyl-homocysteine + Fecosterol  (cytosol)
   Genes: NOEMGP_10970
2. rxn07312, EC 2.1.1.41
   S-Adenosyl-L-methionine + Cycloartenol => H+ + S-Adenosyl-homocysteine + 24-Methylenecycloartanol  (cytosol)
   Genes: NOEMGP_10970
Subsystem: ergosterol biosynthesis I

1. S-Adenosyl-L-methionine:zymosterol C-methyltransferase, EC 2.1.1.41
   S-Adenosyl-L-methionine + Zymosterol => H+ + S-Adenosyl-homocysteine + Fecosterol  (cytosol)
   Genes: NOEMGP_10970
2. rxn07312, EC 2.1.1.41
   S-Adenosyl-L-methionine + Cycloartenol => H+ + S-Adenosyl-homocysteine + 24-Methylenecycloartanol  (cytosol)
   Genes: NOEMGP_10970
Subsystem: 24-epi-campesterol, fucosterol, and clionasterol biosynthesis (diatoms)

1. UDP-2-acetamido-4-amino-2,4,6-trideoxyglucose:2-oxoglutarate aminotransferase, EC 2.6.1.34, 2.6.1.91
   2-Oxoglutarate + UDP-2-acetamido-4-amino-2,4,6-trideoxyglucose <=> L-Glutamate + UDP-2-acetamido-4-dehydro-2,6-dideoxyglucose  (cytosol)
   Genes: NOEMGP_04865 or NOEMGP_17075
Subsystem: UDP-N,N'-diacetylbacillosamine biosynthesis

1. UDP-2-acetamido-4-amino-2,4,6-trideoxyglucose:2-oxoglutarate aminotransferase, EC 2.6.1.34, 2.6.1.91
   2-Oxoglutarate + UDP-2-acetamido-4-amino-2,4,6-trideoxyglucose <=> L-Glutamate + UDP-2-acetamido-4-dehydro-2,6-dideoxyglucose  (cytosol)
   Genes: NOEMGP_04865 or NOEMGP_17075
Subsystem: CMP-diacetamido-8-epilegionaminic acid biosynthesis

1. 1-(5-Phosphoribosyl)-5-amino-4-carboxyimidazole:L-aspartate ligase (ADP-forming), EC 6.3.2.6
   ATP + L-Aspartate + 5'-Phosphoribosyl-4-carboxy-5-aminoimidazole => H+ + ADP + Phosphate + SAICAR  (cytosol)
   Genes: NOEMGP_04615
Subsystem: inosine-5'-phosphate biosynthesis I

1. 1-(5-Phosphoribosyl)-5-amino-4-carboxyimidazole:L-aspartate ligase (ADP-forming), EC 6.3.2.6
   ATP + L-Aspartate + 5'-Phosphoribosyl-4-carboxy-5-aminoimidazole => H+ + ADP + Phosphate + SAICAR  (cytosol)
   Genes: NOEMGP_04615
Subsystem: inosine-5'-phosphate biosynthesis II

1. 1-(5-Phosphoribosyl)-5-amino-4-carboxyimidazole:L-aspartate ligase (ADP-forming), EC 6.3.2.6
   ATP + L-Aspartate + 5'-Phosphoribosyl-4-carboxy-5-aminoimidazole => H+ + ADP + Phosphate + SAICAR  (cytosol)
   Genes: NOEMGP_04615
Subsystem: inosine-5'-phosphate biosynthesis III

1. NCAIR synthetase and NCAIR mutase
   ATP + H2CO3 + AIR => H+ + ADP + Phosphate + 5'-Phosphoribosyl-4-carboxy-5-aminoimidazole  (cytosol)
   Genes: NOEMGP_11175
2. 1-(5-Phosphoribosyl)-5-amino-4-carboxyimidazole:L-aspartate ligase (ADP-forming), EC 6.3.2.6
   ATP + L-Aspartate + 5'-Phosphoribosyl-4-carboxy-5-aminoimidazole => H+ + ADP + Phosphate + SAICAR  (cytosol)
   Genes: NOEMGP_04615
Subsystem: IMPSYN-HIGH-HCO3

1. Benzylsuccinate fumarate-lyase, EC 4.1.99.11
   Fumarate + Toluol => Benzylsuccinate  (cytosol)
   Genes: NOEMGP_17325 or NOEMGP_18460
Subsystem: toluene degradation to benzoyl-CoA (anaerobic)

1. taurine:pyruvate aminotransferase, EC 2.6.1.77
   Pyruvate + Taurine <=> L-Alanine + Sulfoacetaldehyde  (cytosol)
   Genes: NOEMGP_12190
Subsystem: taurine degradation I

1. taurine:pyruvate aminotransferase, EC 2.6.1.77
   Pyruvate + Taurine <=> L-Alanine + Sulfoacetaldehyde  (cytosol)
   Genes: NOEMGP_12190
Subsystem: hypotaurine degradation

1. sulfopyruvate carboxy-lyase, EC 4.1.1.79
   H+ + 3-Sulfopyruvate => CO2 + Sulfoacetaldehyde  (cytosol)
   Genes: NOEMGP_08395 or NOEMGP_20030
Subsystem: coenzyme M biosynthesis I

1. L-ribulose-5-phosphate 4-epimerase, EC 5.1.3.4
   L-ribulose-5-phosphate <=> D-Xylulose5-phosphate  (cytosol)
   Genes: NOEMGP_07845 or NOEMGP_09515
Subsystem: L-lyxose degradation

1. L-ribulose-5-phosphate 4-epimerase, EC 5.1.3.4
   L-ribulose-5-phosphate <=> D-Xylulose5-phosphate  (cytosol)
   Genes: NOEMGP_07845 or NOEMGP_09515
Subsystem: L-ascorbate degradation I (bacterial, anaerobic)

1. L-ribulose-5-phosphate 4-epimerase, EC 5.1.3.4
   L-ribulose-5-phosphate <=> D-Xylulose5-phosphate  (cytosol)
   Genes: NOEMGP_07845 or NOEMGP_09515
Subsystem: L-ascorbate degradation II (bacterial, aerobic)

1. adenosylcobyric acid:(R)-1-aminopropan-2-yl phosphate ligase, EC 6.3.1.10
   ATP + Adenosylcobyric acid + (R)-1-Aminopropan-2-yl phosphate => H+ + ADP + Phosphate + Adenosyl cobinamide phosphate  (cytosol)
   Genes: NOEMGP_03120
2. adenosylcobyric acid:(R)-1-aminopropan-2-ol ligase (ADP-forming), EC 6.3.1.10
   ATP + Adenosylcobyric acid + 1-Aminopropan-2-ol => H+ + ADP + Phosphate + Adenosyl cobinamide  (cytosol)
   Genes: NOEMGP_03120
Subsystem: adenosylcobinamideGDP salvage from cobinamide II

1. Acetyl-CoA carbon-dioxide ligase, EC 2.1.3.15
   Acetyl-CoA + carboxybiotin => Malonyl-CoA + BIOT  (cytosol)
   Genes: NOEMGP_14460
2. Acetyl-CoA:carbon-dioxide ligase (ADP-forming), EC 2.1.3.15
   Acetyl-CoA + Carboxybiotin-carboxyl-carrier protein => Malonyl-CoA + Holo-[carboxylase]  (cytosol)
   Genes: NOEMGP_14460
Subsystem: candicidin biosynthesis

1. acetyl-CoA:[acyl-carrier-protein] S-acetyltransferase, EC 2.3.1.180
   Acetyl-CoA + ACP <=> CoA + Acetyl-ACP  (cytosol)
   Genes: NOEMGP_14415
Subsystem: PWY66-429

1. Hydrogen:NAD+ oxidoreductase, EC 1.12.1.2
   NAD + H2 <=> H+ + NADH  (cytosol)
   Genes: NOEMGP_00145
Subsystem: hydrogen oxidation II (aerobic, NAD)

1. Hydrogen:NAD+ oxidoreductase, EC 1.12.1.2
   NAD + H2 <=> H+ + NADH  (cytosol)
   Genes: NOEMGP_00145
Subsystem: hydrogen production II

1. pyruvate ferredoxin oxidoreductase, EC 1.2.7.1, 1.2.7.2
   CO2 + H+ + Acetyl-CoA + 2 Reducedferredoxin <=> Pyruvate + CoA + 2 Oxidizedferredoxin  (cytosol)
   Genes: NOEMGP_03035
Subsystem: PYR-ACCOA-FROX

1. NADH:ubiquinone oxidoreductase, EC 1.6.5.9
   H+ + NADH + Q => NAD + QH2  (cytosol)
   Genes: NOEMGP_00145
2. DPNH-coenzyme Q reductase, EC 1.6.5.9
   H+ + NADH + Ubiquinone-8 => NAD + Ubiquinol-8  (cytosol)
   Genes: NOEMGP_00145
Subsystem: NADH to cytochrome bo oxidase electron transfer II

1. NADH:ubiquinone oxidoreductase, EC 1.6.5.9
   H+ + NADH + Q => NAD + QH2  (cytosol)
   Genes: NOEMGP_00145
2. DPNH-coenzyme Q reductase, EC 1.6.5.9
   H+ + NADH + Ubiquinone-8 => NAD + Ubiquinol-8  (cytosol)
   Genes: NOEMGP_00145
Subsystem: NADH to cytochrome bd oxidase electron transfer II

1. NADH:ubiquinone oxidoreductase, EC 1.6.5.9
   H+ + NADH + Q => NAD + QH2  (cytosol)
   Genes: NOEMGP_00145
2. DPNH-coenzyme Q reductase, EC 1.6.5.9
   H+ + NADH + Ubiquinone-8 => NAD + Ubiquinol-8  (cytosol)
   Genes: NOEMGP_00145
Subsystem: nitrate reduction VIIIb (dissimilatory)

1. NADH:ubiquinone oxidoreductase, EC 1.6.5.9
   H+ + NADH + Q => NAD + QH2  (cytosol)
   Genes: NOEMGP_00145
2. DPNH-coenzyme Q reductase, EC 1.6.5.9
   H+ + NADH + Ubiquinone-8 => NAD + Ubiquinol-8  (cytosol)
   Genes: NOEMGP_00145
Subsystem: aerobic respiration II (cytochrome c) (yeast)

1. tRNA-guanine:queuine tRNA-ribosyltransferase, EC 2.4.2.29
   Base Q + tRNA guanine <=> H+ + Guanine + tRNA queuine  (cytosol)
   Genes: NOEMGP_08450
Subsystem: queuosine biosynthesis

1. tRNA-guanine:queuine tRNA-ribosyltransferase, EC 2.4.2.29
   Base Q + tRNA guanine <=> H+ + Guanine + tRNA queuine  (cytosol)
   Genes: NOEMGP_08450
Subsystem: queuosine biosynthesis III (queuosine salvage)

1. Dodecanoyl-[acyl-carrier-protein] hydrolase, EC 3.1.2.21
   H2O + Dodecanoyl-ACP => H+ + ACP + ddca  (cytosol)
   Genes: NOEMGP_01235
Subsystem: palmitate biosynthesis I (type I fatty acid synthase)

1. Aminoacyl-tRNA aminoacylhydrolase, EC 3.1.1.29
   H2O + N-Substituted aminoacyl-tRNA <=> H+ + tRNA + N-Substituted amino acid  (cytosol)
   Genes: NOEMGP_08275
Subsystem: L-cysteine biosynthesis II (tRNA-dependent)

1. 4-amino-2-methyl-5-phosphomethylpyrimidine synthetase, EC 4.1.99.17
   H2O + NAD + AIR => 4 H+ + NADH + 2 Formate + 4-Amino-5-phosphomethyl-2-methylpyrimidine  (cytosol)
   Genes: NOEMGP_12440
2. thiC (gene name), EC 4.1.99.17
   S-Adenosyl-L-methionine + AIR => 2 H+ + L-Methionine + Formate + 5'-Deoxyadenosine + 4-Amino-5-phosphomethyl-2-methylpyrimidine + CO  (cytosol)
   Genes: NOEMGP_12440
Subsystem: 4-amino-2-methyl-5-diphosphomethylpyrimidine biosynthesis

1. 1,4-alpha-glucan branching enzyme (glycogen -> bglycogen), EC 2.4.1.18
   branching glycogen => Glycogen  (cytosol)
   Genes: NOEMGP_13535 or NOEMGP_15540
2. 1,4-alpha-glucan branching enzyme, EC 2.4.1.18
   Amylose <=> Glycogen  (cytosol)
   Genes: NOEMGP_13535 or NOEMGP_15540
Subsystem: glycogen biosynthesis II (from UDP-D-Glucose)

1. pyruvic (cytochrome b1) dehydrogenase, EC 1.2.5.1, 1.2.2.2
   Pyruvate + H2O + Ubiquinone-8 => CO2 + Acetate + Ubiquinol-8  (cytosol)
   Genes: NOEMGP_08395 or NOEMGP_20030
Subsystem: pyruvate to cytochrome bo oxidase electron transfer

1. pyruvic (cytochrome b1) dehydrogenase, EC 1.2.5.1, 1.2.2.2
   Pyruvate + H2O + Ubiquinone-8 => CO2 + Acetate + Ubiquinol-8  (cytosol)
   Genes: NOEMGP_08395 or NOEMGP_20030
Subsystem: pyruvate to cytochrome bd oxidase electron transfer

1. ATP:3'-dephospho-CoA 5-triphosphoribosyltransferase, EC 2.4.2.52, 2.7.8.25
   ATP + Dephospho-CoA <=> Adenine + 2'-(5''-triphosphoribosyl)-3'-dephospho-CoA  (cytosol)
   Genes: NOEMGP_02015 or NOEMGP_02020
Subsystem: citrate lyase activation

1. ATP:3'-dephospho-CoA 5-triphosphoribosyltransferase, EC 2.4.2.52, 2.7.8.25
   ATP + Dephospho-CoA <=> Adenine + 2'-(5''-triphosphoribosyl)-3'-dephospho-CoA  (cytosol)
   Genes: NOEMGP_02015 or NOEMGP_02020
Subsystem: malonate decarboxylase activation

1. acetyl-CoA:acetoin O-acetyltransferase, EC 2.3.1.190
   NAD + CoA + ACTN => H+ + NADH + Acetyl-CoA + Acetaldehyde  (cytosol)
   Genes: NOEMGP_03850
Subsystem: acetoin degradation

1. geranoyl-CoA:carbon-dioxide ligase (ADP-forming), EC 6.4.1.5
   ATP + H2CO3 + Geranoyl-CoA <=> H+ + ADP + Phosphate + Isohexenyl-glutaconyl-CoA  (cytosol)
   Genes: NOEMGP_04045 or NOEMGP_11075
Subsystem: cis-genanyl-CoA degradation

1. L-methionine:2-oxo-acid aminotransferase, EC 2.6.1.88
   L-Methionine + 2-Oxo acid <=> H+ + 4-methylthio 2-oxobutyrate + L-Amino acid  (cytosol)
   Genes: NOEMGP_17970
Subsystem: L-homomethionine biosynthesis

1. L-methionine:2-oxo-acid aminotransferase, EC 2.6.1.88
   L-Methionine + 2-Oxo acid <=> H+ + 4-methylthio 2-oxobutyrate + L-Amino acid  (cytosol)
   Genes: NOEMGP_17970
Subsystem: dimethylsulfoniopropanoate biosynthesis III (algae and phytoplankton)

1. L-methionine:2-oxo-acid aminotransferase, EC 2.6.1.88
   L-Methionine + 2-Oxo acid <=> H+ + 4-methylthio 2-oxobutyrate + L-Amino acid  (cytosol)
   Genes: NOEMGP_17970
Subsystem: ethylene biosynthesis III (microbes)

1. methylmalonyl-CoA carboxy-lyase, EC 7.2.4.3, 4.1.1.41
   H+ + L-methylmalonyl-CoA => CO2 + Propionyl-CoA  (cytosol)
   Genes: (NOEMGP_03755 or NOEMGP_09870 or NOEMGP_18310) and (NOEMGP_03770 or NOEMGP_04045 or NOEMGP_11075 or NOEMGP_14440)
Subsystem: conversion of succinate to propanoate

1. UDP-glucose:1,4-beta-D-glucan 4-beta-D-glucosyltransferase, EC 2.4.1.12
   UDP-glucose => UDP + Cellulose  (cytosol)
   Genes: NOEMGP_06190
Subsystem: cellulose biosynthesis

1. electron bifurcating hydrogenase (NAD, ferredoxin), EC 1.12.1.4
   3 H+ + NADH + 2 Reducedferredoxin => NAD + 2 H2 + 2 Oxidizedferredoxin  (cytosol)
   Genes: NOEMGP_00140 and NOEMGP_00145
Subsystem: hydrogen production I

1. lithocholate dehydrogenase, EC 1.1.1.-
   NADP + Lithocholate <=> H+ + NADPH + 3-Oxo-5beta-cholanate  (cytosol)
   Genes: NOEMGP_11085 or NOEMGP_14435
2. 3alpha-hydroxycholanate dehydrogenase (NADP+) utilizing DCA
   NADP + Deoxycholate <=> H+ + NADPH + (5beta,12alpha)-12-hydroxy-3-oxocholan-24-oate  (cytosol)
   Genes: NOEMGP_11085 or NOEMGP_14435
Subsystem: iso-bile acids biosynthesis II

1. RXN-9787, EC 2.8.1.7
   L-Cysteine + a [ThiI sulfur-carrier protein]-L-cysteine => L-Alanine + a ThiI persulfide  (cytosol)
   Genes: NOEMGP_18350 or NOEMGP_21755
2. RXN-9788, EC 2.8.1.7
   2 Reducedferredoxin + a ThiI persulfide + Adenylated-ThiS-Proteins => AMP + 2 Oxidizedferredoxin + a [ThiI sulfur-carrier protein]-L-cysteine + C-terminal Gly-NH-CH(2)-C(O)SH residue  (cytosol)
   Genes: NOEMGP_18350 or NOEMGP_21755
Subsystem: L-alanine biosynthesis III

1. RXN-9787, EC 2.8.1.7
   L-Cysteine + a [ThiI sulfur-carrier protein]-L-cysteine => L-Alanine + a ThiI persulfide  (cytosol)
   Genes: NOEMGP_18350 or NOEMGP_21755
2. RXN-9788, EC 2.8.1.7
   2 Reducedferredoxin + a ThiI persulfide + Adenylated-ThiS-Proteins => AMP + 2 Oxidizedferredoxin + a [ThiI sulfur-carrier protein]-L-cysteine + C-terminal Gly-NH-CH(2)-C(O)SH residue  (cytosol)
   Genes: NOEMGP_18350 or NOEMGP_21755
Subsystem: molybdopterin biosynthesis

1. RXN-9787, EC 2.8.1.7
   L-Cysteine + a [ThiI sulfur-carrier protein]-L-cysteine => L-Alanine + a ThiI persulfide  (cytosol)
   Genes: NOEMGP_18350 or NOEMGP_21755
2. RXN-9788, EC 2.8.1.7
   2 Reducedferredoxin + a ThiI persulfide + Adenylated-ThiS-Proteins => AMP + 2 Oxidizedferredoxin + a [ThiI sulfur-carrier protein]-L-cysteine + C-terminal Gly-NH-CH(2)-C(O)SH residue  (cytosol)
   Genes: NOEMGP_18350 or NOEMGP_21755
Subsystem: [2Fe-2S] iron-sulfur cluster biosynthesis

1. RXN-9787, EC 2.8.1.7
   L-Cysteine + a [ThiI sulfur-carrier protein]-L-cysteine => L-Alanine + a ThiI persulfide  (cytosol)
   Genes: NOEMGP_18350 or NOEMGP_21755
2. RXN-9788, EC 2.8.1.7
   2 Reducedferredoxin + a ThiI persulfide + Adenylated-ThiS-Proteins => AMP + 2 Oxidizedferredoxin + a [ThiI sulfur-carrier protein]-L-cysteine + C-terminal Gly-NH-CH(2)-C(O)SH residue  (cytosol)
   Genes: NOEMGP_18350 or NOEMGP_21755
Subsystem: tRNA-uridine 2-thiolation and selenation (bacteria)

1. RXN-9787, EC 2.8.1.7
   L-Cysteine + a [ThiI sulfur-carrier protein]-L-cysteine => L-Alanine + a ThiI persulfide  (cytosol)
   Genes: NOEMGP_18350 or NOEMGP_21755
2. RXN-9788, EC 2.8.1.7
   2 Reducedferredoxin + a ThiI persulfide + Adenylated-ThiS-Proteins => AMP + 2 Oxidizedferredoxin + a [ThiI sulfur-carrier protein]-L-cysteine + C-terminal Gly-NH-CH(2)-C(O)SH residue  (cytosol)
   Genes: NOEMGP_18350 or NOEMGP_21755
Subsystem: bis(guanylyl molybdopterin) cofactor sulfurylation

1. RXN-9787, EC 2.8.1.7
   L-Cysteine + a [ThiI sulfur-carrier protein]-L-cysteine => L-Alanine + a ThiI persulfide  (cytosol)
   Genes: NOEMGP_18350 or NOEMGP_21755
2. RXN-9788, EC 2.8.1.7
   2 Reducedferredoxin + a ThiI persulfide + Adenylated-ThiS-Proteins => AMP + 2 Oxidizedferredoxin + a [ThiI sulfur-carrier protein]-L-cysteine + C-terminal Gly-NH-CH(2)-C(O)SH residue  (cytosol)
   Genes: NOEMGP_18350 or NOEMGP_21755
Subsystem: cytidylyl molybdenum cofactor sulfurylation

1. choline trimethylamine-lyase (acetaldehyde-forming), EC 4.3.99.4
   Choline => Acetaldehyde + (CH3)3N  (cytosol)
   Genes: NOEMGP_17325 or NOEMGP_18460
Subsystem: choline degradation III

1. 5-hydroxybenzimidazole synthase, EC 4.1.99.23
   NADH + S-Adenosyl-L-methionine + AIR => H+ + NH3 + Phosphate + NAD + L-Methionine + Formate + 5'-Deoxyadenosine + 5-hydroxybenzimidazole  (cytosol)
   Genes: NOEMGP_12440
Subsystem: 5,6-dimethylbenzimidazole biosynthesis II (anaerobic)

1. 5-hydroxybenzimidazole synthase, EC 4.1.99.23
   NADH + S-Adenosyl-L-methionine + AIR => H+ + NH3 + Phosphate + NAD + L-Methionine + Formate + 5'-Deoxyadenosine + 5-hydroxybenzimidazole  (cytosol)
   Genes: NOEMGP_12440
Subsystem: PWY-8095

1. 5-hydroxybenzimidazole synthase, EC 4.1.99.23
   NADH + S-Adenosyl-L-methionine + AIR => H+ + NH3 + Phosphate + NAD + L-Methionine + Formate + 5'-Deoxyadenosine + 5-hydroxybenzimidazole  (cytosol)
   Genes: NOEMGP_12440
Subsystem: PWY-8096

1. 5-hydroxybenzimidazole synthase, EC 4.1.99.23
   NADH + S-Adenosyl-L-methionine + AIR => H+ + NH3 + Phosphate + NAD + L-Methionine + Formate + 5'-Deoxyadenosine + 5-hydroxybenzimidazole  (cytosol)
   Genes: NOEMGP_12440
Subsystem: PWY-8097

1. sulfofructosephosphate aldolase, EC 4.1.2.57
   6-deoxy-1-O-phosphonato-6-sulfonato-D-fructofuranose => Glycerone-phosphate + 2-Hydroxy-3-oxopropane-1-sulfonate  (cytosol)
   Genes: NOEMGP_14735
Subsystem: sulfoquinovose degradation I

1. sulfofructosephosphate aldolase, EC 4.1.2.57
   6-deoxy-1-O-phosphonato-6-sulfonato-D-fructofuranose => Glycerone-phosphate + 2-Hydroxy-3-oxopropane-1-sulfonate  (cytosol)
   Genes: NOEMGP_14735
Subsystem: sulfoquinovose degradation VI

1. sulfoquinovosidase, EC 3.2.1.199
   H2O + 1-(6-sulfo-alpha-D-quinovosyl)glycerol => Glycerol + 6-deoxy-6-sulfo-D-glucopyranose  (cytosol)
   Genes: NOEMGP_05510
Subsystem: sulfoquinovosyl diacylglycerides and sulfoquinovosyl glycerol degradation

1. Coupled NADP reduction via ferredoxin and NADH (Nfn), EC 1.6.1.4
   H+ + NADH + 2 NADP + 2 Reducedferredoxin => NAD + 2 NADPH + 2 Oxidizedferredoxin  (cytosol)
   Genes: NOEMGP_22225
Subsystem: NADP-RED-FD-NADH

1. Na(+)-translocating ferredoxin:NAD(+) oxidoreductase complex
   H+ [cytosol] + NAD [cytosol] + 2 Na+ [cytosol] + 2 Reducedferredoxin [cytosol] => NADH [cytosol] + 2 Na+ [extracellular space] + 2 Oxidizedferredoxin [cytosol]
   Genes: NOEMGP_05170 and NOEMGP_05175 and NOEMGP_05190
Subsystem: NA-TRANSLOCATING-RNF

1. LDH-Etf complex (electron bifurcating), EC 1.3.1.110
   2 NAD + L-Lactate + 2 Reducedferredoxin => Pyruvate + 2 NADH + 2 Oxidizedferredoxin  (cytosol)
   Genes: NOEMGP_05255
2. LDH-Etf complex (electron bifurcating), EC 1.3.1.110
   2 NAD + D-Lactate + 2 Reducedferredoxin => Pyruvate + 2 NADH + 2 Oxidizedferredoxin  (cytosol)
   Genes: NOEMGP_05255
Subsystem: LDH-ETF-PWY

1. debranching enzyme, glycogen α-1,6-glucanohydrolase, EC 3.2.1.68
   Glycogen + H2O => Maltose + Amylotriose  (extracellular space)
   Genes: NOEMGP_18115
Subsystem: trehalose biosynthesis V